One subsystem of blankName (saracardoso/Metabolic_Models), a genome-scale metabolic model of Homo sapiens: 28 reactions and 10 genes.

reaction | equation | compartment | EC | gene rule | PMID
MAR02117 | H+ + NADPH + O2 + vitamin D3 => calcidiol + H2O + NADP+ | mitochondria | 1.14.13.- | CYP2E1 or CYP27A1 | 7937829 Closed in the default model.
MAR02138 | calcidiol + H+ + NADPH + O2 => (24R)-24,25-dihydroxycalciol + H2O + NADP+ | mitochondria | 1.14.13.126 | CYP24A1 | 12466393, 12485911
MAR02140 | (24R)-24,25-dihydroxycalciol + H+ + NADH + O2 => calcitetrol + H2O + NAD+ | mitochondria | 1.14.13.126 | CYP24A1 | - Closed in the default model.
MAR02143 | calcitetrol + H+ + NADPH + O2 => 24-oxo-1alpha,25-dihydroxyvitamin D3 + 2 H2O + NADP+ | mitochondria | 1.14.13.- | COQ6 or CYP2E1 or CYP4V2 | -
MAR02145 | 24-oxo-1alpha,25-dihydroxyvitamin D3 + H+ + NADPH + O2 => 24-oxo-1alpha,23,25-trihydroxyvitamin D3 + H2O + NADP+ | mitochondria | 1.14.13.- | COQ6 or CYP2E1 or CYP4V2 | 11012668
MAR08006 | (24R)-24,25-dihydroxycalciol + H+ + NADPH + O2 => calcitetrol + H2O + NADP+ | mitochondria | - | - | - Closed in the default model.
RE1309M | (24R)-24,25-dihydroxycalciol + H+ + NADH + O2 => 23S,25,26-trihydroxyvitamin D3 + H2O + NAD+ | mitochondria | 3.4.24.16 | CYP24A1 | 11012668
MAR02134 | 23S,25,26-trihydroxyvitamin D3 + O2 => 25-hydroxyvitamin D3-26,23-lactol + H2O2 | mitochondria | 1.14.13.- | COQ6 or CYP2E1 or CYP4V2 | 11012668
MAR02136 | 25-hydroxyvitamin D3-26,23-lactol + O2 => 25-hydroxyvitamin D3-26,23-lactone + H2O2 | mitochondria | 1.14.13.- | COQ6 or CYP2E1 or CYP4V2 | 11012668
MAR08008 | calcidiol + H+ + NADPH + O2 => calcitriol + H2O + NADP+ | mitochondria | - | LRP2 and CUBN and CYP27B1 and GC | - Closed in the default model.
MAR02130 | 23s,25-dihydroxyvitamin D3 + H2O + NADP+ => calcidiol + H+ + NADPH + O2 | mitochondria | 1.14.13.- | COQ6 or CYP2E1 or CYP4V2 | 11012668 Closed in the default model.
MAR02132 | 23s,25-dihydroxyvitamin D3 + H+ + NADH + O2 => 23S,25,26-trihydroxyvitamin D3 + H2O + NAD+ | mitochondria | 1.14.13.- | COQ6 or CYP2E1 or CYP4V2 | 11012668 Closed in the default model.
MAR07996 | H+ + NADPH + O2 + vitamin D2 => 25-hydroxyvitamin D2 + H2O + NADP+ | mitochondria | 1.14.13.15 | CYP27A1 | -
MAR07999 | 25-hydroxyvitamin D2 + H+ + NADPH + O2 => 24R,25-dihyoxyvitamin D2 + H2O + NADP+ | mitochondria | 1.14.13.126 | CYP24A1 | - Closed in the default model.
MAR08004 | 25-hydroxyvitamin D2 + H+ + NADPH + O2 => 1-alpha,25-dihydroxyvitamin D2 + H2O + NADP+ | mitochondria | - | LRP2 and CUBN and CYP27B1 and GC | - Closed in the default model.
MAR08011 | previtamin D3 => provitamin D3 | cytosol | - | - | - Closed in the default model.
MAR02114 | provitamin D3 => vitamin D3 | cytosol | - | - | -
MAR02115 | H+ + NADPH + O2 + vitamin D3 => calcidiol + H2O + NADP+ | cytosol | 1.14.13.159 | CYP2R1 | 15465040, 7937829 Closed in the default model.
MAR02118 | calcidiol + H+ + NADPH + O2 => calcitriol + H2O + NADP+ | cytosol | 1.14.13.13 | LRP2 and CUBN and CYP27B1 and GC | 11856765, 12855575 Closed in the default model.
MAR02129 | calcidiol + H+ + NADPH + O2 => 23s,25-dihydroxyvitamin D3 + H2O + NADP+ | cytosol | 1.14.13.- | COQ6 or CYP2E1 or CYP4V2 | 11012668
MAR02131 | 23s,25-dihydroxyvitamin D3 + H+ + NADH + O2 => 23S,25,26-trihydroxyvitamin D3 + H2O + NAD+ | cytosol | 1.14.13.- | COQ6 or CYP2E1 or CYP4V2 | 11012668
MAR02133 | 23S,25,26-trihydroxyvitamin D3 + O2 => 25-hydroxyvitamin D3-26,23-lactol + H2O2 | cytosol | 1.14.13.- | COQ6 or CYP2E1 or CYP4V2 | 11012668
MAR02135 | 25-hydroxyvitamin D3-26,23-lactol + O2 => 25-hydroxyvitamin D3-26,23-lactone + H2O2 | cytosol | 1.14.13.- | COQ6 or CYP2E1 or CYP4V2 | 11012668
MAR02137 | calcidiol + H+ + NADPH + O2 => (24R)-24,25-dihydroxycalciol + H2O + NADP+ | cytosol | 1.14.13.126 | CYP24A1 | 12466393, 12485911
MAR02139 | (24R)-24,25-dihydroxycalciol + H+ + NADH + O2 => calcitetrol + H2O + NAD+ | cytosol | 1.14.13.126 | CYP24A1 | -
MAR02142 | calcitetrol + H+ + NADPH + O2 => 24-oxo-1alpha,25-dihydroxyvitamin D3 + 2 H2O + NADP+ | cytosol | 1.14.13.- | COQ6 or CYP2E1 or CYP4V2 | -
MAR02144 | 24-oxo-1alpha,25-dihydroxyvitamin D3 + H+ + NADPH + O2 => 24-oxo-1alpha,23,25-trihydroxyvitamin D3 + H2O + NADP+ | cytosol | 1.14.13.- | COQ6 or CYP2E1 or CYP4V2 | 11012668
MAR08014 | previtamin D3 => vitamin D3 | cytosol | - | - | - Closed in the default model.

Genes: CYP2R1, CYP2E1, CYP27A1, LRP2, CUBN, CYP27B1, GC, COQ6, CYP4V2, CYP24A1

Subsystem: Vitamin D metabolism